Nucleotide metabolism - Scophthalmus maximus (turbot)
KEGG pathway smau01232
Organism: Scophthalmus maximus (turbot) (Eukaryotes > Animals > Fishes > other Teleostei)
The steps and any description are KEGG's general ones. This genome's genes are matched to them by orthology.
Class: Pathway map

## Deoxyribonucleotide biosynthesis, ADP/GDP/CDP/UDP => dATP/dGTP/dCTP/dUTP (module M00053, complete in this genome)
(1) ADP => dADP. dADP + Thioredoxin disulfide + H2O <=> Thioredoxin + ADP (R02017, EC 1.17.4.1). Catalysed by ribonucleoside-diphosphate reductase subunit M1: 118294455, 118300560; ribonucleoside-diphosphate reductase subunit M2: 118289988, 118289989, rrm2b (118291879).
(2) dADP <=> dATP. ATP + dADP <=> ADP + dATP (R01137, EC 2.7.4.6). Catalysed by nucleoside-diphosphate kinase: 118287402, nme3 (118288464), nme4 (118288680), 118289189, nme6 (118289931), nme7 (118317922); adenylate/nucleoside-diphosphate kinase: ak9 (118289744).
(3) New starting compound: GDP => dGDP. dGDP + Thioredoxin disulfide + H2O <=> GDP + Thioredoxin (R02019, EC 1.17.4.1). Catalysed by ribonucleoside-diphosphate reductase subunit M1: 118294455, 118300560; ribonucleoside-diphosphate reductase subunit M2: 118289988, 118289989, rrm2b.
(4) dGDP <=> dGTP. ATP + dGDP <=> ADP + dGTP (R01857, EC 2.7.4.6). Catalysed by nucleoside-diphosphate kinase: 118287402, nme3, nme4, 118289189, nme6, nme7; adenylate/nucleoside-diphosphate kinase: ak9.
(5) New starting compound: CDP => dCDP. dCDP + Thioredoxin disulfide + H2O <=> Thioredoxin + CDP (R02024, EC 1.17.4.1). Catalysed by ribonucleoside-diphosphate reductase subunit M1: 118294455, 118300560; ribonucleoside-diphosphate reductase subunit M2: 118289988, 118289989, rrm2b.
(6) dCDP <=> dCTP. ATP + dCDP <=> ADP + dCTP (R02326, EC 2.7.4.6). Catalysed by nucleoside-diphosphate kinase: 118287402, nme3, nme4, 118289189, nme6, nme7; adenylate/nucleoside-diphosphate kinase: ak9.
(7) New starting compound: UDP <=> dUDP. dUDP + Thioredoxin disulfide + H2O <=> Thioredoxin + UDP (R02018, EC 1.17.4.1). Catalysed by ribonucleoside-diphosphate reductase subunit M1: 118294455, 118300560; ribonucleoside-diphosphate reductase subunit M2: 118289988, 118289989, rrm2b.
(8) dUDP <=> dUTP. ATP + dUDP <=> ADP + dUTP (R02331, EC 2.7.4.6). Catalysed by nucleoside-diphosphate kinase: 118287402, nme3, nme4, 118289189, nme6, nme7; adenylate/nucleoside-diphosphate kinase: ak9.

## Adenine ribonucleotide degradation, AMP => Urate (module M00958, complete in this genome)
(1) AMP => IMP. AMP + H2O <=> IMP + Ammonia (R00181, EC 3.5.4.6). Catalysed by AMP deaminase: ampd3a (118302964), 118309206, ampd3b (118314841), ampd2b (118316766), ampd1 (118317486).
(2) IMP => Inosine. IMP + H2O <=> Inosine + Orthophosphate (R01126, EC 3.1.3.5). Catalysed by 5'-nucleotidase: nt5c2a (118283791), nt5c2l1 (118285045), 118286438, 118287888, 118290071, nt5c1aa (118311500), nt5c2b (118312254), 118315109; 5'-nucleotidase: nt5e (118289976).
(3) From the substrate of step 1: AMP => Adenosine. AMP + H2O <=> Adenosine + Orthophosphate (R00183, EC 3.1.3.5). Catalysed by 5'-nucleotidase: nt5c2a, nt5c2l1, 118286438, 118287888, 118290071, nt5c1aa, nt5c2b, 118315109; 5'-nucleotidase: nt5e.
(4) Adenosine => Inosine. Adenosine + H2O <=> Inosine + Ammonia (R01560, EC 3.5.4.4). Catalysed by adenosine deaminase: ada (118317385); purine-nucleoside/S-methyl-5'-thioadenosine phosphorylase / adenosine deaminase: lacc1 (118320439); adenosine deaminase CECR1: ada2b (118282577), ada2a (118315540).
(5) Inosine <=> Hypoxanthine. Inosine + Orthophosphate <=> Hypoxanthine + alpha-D-Ribose 1-phosphate (R01863, EC 2.4.2.1). Catalysed by purine-nucleoside phosphorylase: pnp5a (118284948), pnp4b (118285486), pnp4a (118309978), 118310465, pnp6 (118315127); purine-nucleoside/S-methyl-5'-thioadenosine phosphorylase / adenosine deaminase: lacc1.
(6) Hypoxanthine => Xanthine. Hypoxanthine + NAD+ + H2O <=> Xanthine + NADH + H+ (R01768, EC 1.17.1.4). Catalysed by xanthine dehydrogenase/oxidase: xdh (118312366). Alternatively: Hypoxanthine + Oxygen + H2O <=> Xanthine + Hydrogen peroxide (R01769, EC 1.17.3.2). Catalysed by xanthine dehydrogenase/oxidase: xdh.
(7) Xanthine => Urate. Xanthine + NAD+ + H2O <=> Urate + NADH + H+ (R02103, EC 1.17.1.4). Catalysed by xanthine dehydrogenase/oxidase: xdh. Alternatively: Xanthine + H2O + Oxygen <=> Urate + Hydrogen peroxide (R02107, EC 1.17.3.2). Catalysed by xanthine dehydrogenase/oxidase: xdh.

## Pyrimidine deoxyribonucleotide biosynthesis, UDP => dTTP (module M00938, complete in this genome)
(1) UDP <=> dUDP. Reaction R02018 (118294455, 118300560, 118289988, 118289989, rrm2b), as in step 7 of module M00053.
(2) dUDP <=> dUTP. Reaction R02331 (118287402, nme3, nme4, 118289189, nme6, nme7, ak9), as in step 8 of module M00053.
(3) dUTP => dUMP. dUTP + H2O <=> dUMP + Diphosphate (R02100, EC 3.6.1.23). Catalysed by dUTP diphosphatase: dut (118302330).
(4) dUMP => dTMP. dUMP + 5,10-Methylenetetrahydrofolate <=> Dihydrofolate + dTMP (R02101, EC 2.1.1.45). Catalysed by thymidylate synthase: tyms (118287772).
(5) dTMP => dTDP. ATP + dTMP <=> ADP + dTDP (R02094, EC 2.7.4.9). Catalysed by dTMP kinase: dtymk (118318666).
(6) dTDP <=> dTTP. ATP + dTDP <=> ADP + dTTP (R02093, EC 2.7.4.6). Catalysed by nucleoside-diphosphate kinase: 118287402, nme3, nme4, 118289189, nme6, nme7; adenylate/nucleoside-diphosphate kinase: ak9.

## Adenine ribonucleotide biosynthesis, IMP => ADP,ATP (module M00049, complete in this genome)
(1) IMP => N6-(1,2-Dicarboxyethyl)-AMP. GTP + IMP + L-Aspartate <=> GDP + Orthophosphate + N6-(1,2-Dicarboxyethyl)-AMP (R01135, EC 6.3.4.4). Catalysed by adenylosuccinate synthase: adss2 (118283868), adss2l (118301150), adss1 (124851019).
(2) N6-(1,2-Dicarboxyethyl)-AMP => AMP. N6-(1,2-Dicarboxyethyl)-AMP <=> Fumarate + AMP (R01083, EC 4.3.2.2). Catalysed by adenylosuccinate lyase: adsl (118288934).
(3) AMP <=> ADP. ATP + AMP <=> 2 ADP (R00127, EC 2.7.4.3). Catalysed by adenylate kinase: ak1 (118284809), ak7b (118286204), ak7a (118290365), ak2 (118292415), ak5 (118310245), ak8 (118314450), ak4 (118318641); adenylate kinase: ak6 (118314149); adenylate/nucleoside-diphosphate kinase: ak9. Alternatively: Nucleoside triphosphate + AMP <=> NDP + ADP (R00333, EC 2.7.4.10). Catalysed by nucleoside-triphosphate--adenylate kinase: ak3 (118285504).
(4) ADP <=> ATP. ATP + NDP <=> ADP + Nucleoside triphosphate (R00331, EC 2.7.4.6). Catalysed by nucleoside-diphosphate kinase: 118287402, nme3, nme4, 118289189, nme6, nme7; adenylate/nucleoside-diphosphate kinase: ak9.

## Guanine ribonucleotide biosynthesis, IMP => GDP,GTP (module M00050, complete in this genome)
(1) IMP => Xanthosine 5'-phosphate. IMP + NAD+ + H2O <=> Xanthosine 5'-phosphate + NADH + H+ (R01130, EC 1.1.1.205). Catalysed by IMP dehydrogenase: impdh1a (118315823), impdh2 (118317122), impdh1b (118318776).
(2) Xanthosine 5'-phosphate => GMP. ATP + Xanthosine 5'-phosphate + Ammonia <=> AMP + Diphosphate + GMP (R01230, EC 6.3.5.2). Catalysed by GMP synthase (glutamine-hydrolysing): gmps (118299231). Alternatively: ATP + Xanthosine 5'-phosphate + L-Glutamine + H2O <=> AMP + Diphosphate + GMP + L-Glutamate (R01231, EC 6.3.5.2). Catalysed by GMP synthase (glutamine-hydrolysing): gmps.
(3) GMP <=> GDP. ATP + GMP <=> ADP + GDP (R00332, EC 2.7.4.8). Catalysed by guanylate kinase: guk1a (118310264), guk1b (118318388).
(4) GDP <=> GTP. ATP + GDP <=> ADP + GTP (R00330, EC 2.7.4.6). Catalysed by nucleoside-diphosphate kinase: 118287402, nme3, nme4, 118289189, nme6, nme7; adenylate/nucleoside-diphosphate kinase: ak9.

## Pyrimidine ribonucleotide biosynthesis, UMP => UDP/UTP,CDP/CTP (module M00052, complete in this genome)
(1) UMP <=> UDP. ATP + UMP <=> ADP + UDP (R00158, EC 2.7.4.14). Catalysed by UMP-CMP kinase: cmpk1 (118310270).
(2) UDP <=> UTP. ATP + UDP <=> ADP + UTP (R00156, EC 2.7.4.6). Catalysed by nucleoside-diphosphate kinase: 118287402, nme3, nme4, 118289189, nme6, nme7; adenylate/nucleoside-diphosphate kinase: ak9.
(3) UTP => CTP. ATP + UTP + Ammonia <=> ADP + Orthophosphate + CTP (R00571, EC 6.3.4.2). Catalysed by CTP synthase: ctps1a (118311586), 118318238. Alternatively: ATP + UTP + L-Glutamine + H2O <=> ADP + Orthophosphate + CTP + L-Glutamate (R00573, EC 6.3.4.2). Catalysed by CTP synthase: ctps1a, 118318238.
(4) CTP <=> CDP. ATP + CDP <=> ADP + CTP (R00570, EC 2.7.4.6). Catalysed by nucleoside-diphosphate kinase: 118287402, nme3, nme4, 118289189, nme6, nme7; adenylate/nucleoside-diphosphate kinase: ak9.

## Guanine ribonucleotide degradation, GMP => Urate (module M00959, complete in this genome)
(1) GMP => Guanosine. GMP + H2O <=> Guanosine + Orthophosphate (R01227, EC 3.1.3.5). Catalysed by 5'-nucleotidase: nt5c2a, nt5c2l1, 118286438, 118287888, 118290071, nt5c1aa, nt5c2b, 118315109; 5'-nucleotidase: nt5e.
(2) Guanosine <=> Guanine. Guanosine + Orthophosphate <=> Guanine + alpha-D-Ribose 1-phosphate (R02147, EC 2.4.2.1). Catalysed by purine-nucleoside phosphorylase: pnp5a, pnp4b, pnp4a, 118310465, pnp6; purine-nucleoside/S-methyl-5'-thioadenosine phosphorylase / adenosine deaminase: lacc1.
(3) Guanine => Xanthine. Guanine + H2O <=> Xanthine + Ammonia (R01676, EC 3.5.4.3). Catalysed by guanine deaminase: gda (118314118).
(4) Xanthine => Urate. Reaction R02103 (xdh), as in step 7 of module M00958. Alternatively: Reaction R02107 (xdh), as in step 7 of module M00958.

## Further reactions
- ADP => AMP. ADP + H2O <=> AMP + Orthophosphate (R00122, EC 3.6.1.5). Catalysed by apyrase: entpd1 (118287382), entpd3 (118314353).
- Adenine <=> AMP. AMP + Diphosphate <=> Adenine + 5-Phospho-alpha-D-ribose 1-diphosphate (R00190, EC 2.4.2.7). Catalysed by adenine phosphoribosyltransferase: aprt (118284273).
- Hypoxanthine => IMP. IMP + Diphosphate <=> Hypoxanthine + 5-Phospho-alpha-D-ribose 1-diphosphate (R01132, EC 2.4.2.8). Catalysed by hypoxanthine phosphoribosyltransferase: hprt1l (118315085), hprt1 (118319434).
- GDP => GMP. GDP + H2O <=> GMP + Orthophosphate (R00328, EC 3.6.1.5, 3.6.1.6). Catalysed by apyrase: entpd1, entpd3; ectonucleoside triphosphate diphosphohydrolase 5/6: entpd6 (118283996), entpd5a (118285871), 118290712; soluble calcium-activated nucleotidase 1: cant1a (118288722), cant1b (118313148); ectonucleoside triphosphate diphosphohydrolase 4: entpd4 (118314117).
- GMP => IMP. IMP + Ammonia + NADP+ <=> GMP + NADPH + H+ (R01134, EC 1.7.1.7). Catalysed by GMP reductase: gmpr2 (118287805), gmpr (118291666).
- Deoxyguanosine => dGMP. ATP + Deoxyguanosine <=> ADP + dGMP (R01967, EC 2.7.1.113). Catalysed by deoxycitidine/deoxyadenosine/deoxyguanosine kinase: dck (118284860), 118300843; deoxyguanosine kinase: 118313730.
- dGMP => Deoxyguanosine. dGMP + H2O <=> Deoxyguanosine + Orthophosphate (R01968, EC 3.1.3.5, 3.1.3.89). Catalysed by 5'-nucleotidase: nt5c2a, nt5c2l1, 118286438, 118287888, 118290071, nt5c1aa, nt5c2b, 118315109; 5'-deoxynucleotidase: hddc2 (118289809); 5'-nucleotidase: nt5e.
- Deoxyguanosine <=> Guanine. Deoxyguanosine + Orthophosphate <=> Guanine + 2-Deoxy-D-ribose 1-phosphate (R01969, EC 2.4.2.1). Catalysed by purine-nucleoside phosphorylase: pnp5a, pnp4b, pnp4a, 118310465, pnp6.
- Guanine => GMP. GMP + Diphosphate <=> Guanine + 5-Phospho-alpha-D-ribose 1-diphosphate (R01229, EC 2.4.2.8). Catalysed by hypoxanthine phosphoribosyltransferase: hprt1l, hprt1.
- dGMP <=> dGDP. ATP + dGMP <=> ADP + dGDP (R02090, EC 2.7.4.8). Catalysed by guanylate kinase: guk1a, guk1b.
- CDP => CMP. CDP + H2O <=> CMP + Orthophosphate (R00514, EC 3.6.1.5). Catalysed by apyrase: entpd1, entpd3.
- UMP => Uridine. UMP + H2O <=> Uridine + Orthophosphate (R00963, EC 3.1.3.5). Catalysed by 5'-nucleotidase: nt5c2a, nt5c2l1, 118286438, 118287888, 118290071, nt5c1aa, nt5c2b, 118315109; 5'-nucleotidase: nt5e.
- Uridine => UMP. ATP + Uridine <=> ADP + UMP (R00964, EC 2.7.1.48). Catalysed by uridine kinase: uck1 (118285396), si:ch211-243j20.2 (118289912), uck2b (118310543), uckl1b (118317470), 118317495, uck2a (118317949).
- Uridine => UMP. GTP + Uridine <=> GDP + UMP (R00968, EC 2.7.1.48). Catalysed by uridine kinase: uck1, si:ch211-243j20.2, uck2b, uckl1b, 118317495, uck2a.
- Uridine <=> Uracil. Uridine + Orthophosphate <=> Uracil + alpha-D-Ribose 1-phosphate (R01876, EC 2.4.2.3). Catalysed by uridine phosphorylase: upp1 (118312881), upp2 (118320321).
- CMP => Cytidine. CMP + H2O <=> Cytidine + Orthophosphate (R00511, EC 3.1.3.5, 3.1.3.91). Catalysed by 5'-nucleotidase: nt5c2a, nt5c2l1, 118286438, 118287888, 118290071, nt5c1aa, nt5c2b, 118315109; 5'-nucleotidase: nt5e; 7-methylguanosine nucleotidase: nt5c3a (118285130), 118286958, 118288589.
- Cytidine => CMP. ATP + Cytidine <=> ADP + CMP (R00513, EC 2.7.1.48). Catalysed by uridine kinase: uck1, si:ch211-243j20.2, uck2b, uckl1b, 118317495, uck2a.
- CMP <=> CDP. ATP + CMP <=> ADP + CDP (R00512, EC 2.7.4.14). Catalysed by UMP-CMP kinase: cmpk1.
- Cytidine => CMP. GTP + Cytidine <=> GDP + CMP (R00517, EC 2.7.1.48). Catalysed by uridine kinase: uck1, si:ch211-243j20.2, uck2b, uckl1b, 118317495, uck2a.
- Cytidine => Uridine. Cytidine + H2O <=> Uridine + Ammonia (R01878, EC 3.5.4.5). Catalysed by cytidine deaminase: zgc:103586 (118291421), cdab (118309885).
- dCTP => dCMP. dCTP + H2O <=> dCMP + Diphosphate (R01668, EC 3.6.1.12). Catalysed by dCTP diphosphatase: dctpp1 (118312830).
- dCMP => dUMP. dCMP + H2O <=> dUMP + Ammonia (R01663, EC 3.5.4.12). Catalysed by dCMP deaminase: dctd (118312262).
- dUMP => dUDP. ATP + dUMP <=> ADP + dUDP (R02098, EC 2.7.4.9). Catalysed by dTMP kinase: dtymk.
- dUMP => Deoxyuridine. dUMP + H2O <=> Deoxyuridine + Orthophosphate (R02102, EC 3.1.3.5, 3.1.3.89). Catalysed by 5'-nucleotidase: nt5c2a, nt5c2l1, 118286438, 118287888, 118290071, nt5c1aa, nt5c2b, 118315109; 5'-deoxynucleotidase: hddc2; 5'-nucleotidase: nt5e.
- Deoxyuridine => dUMP. ATP + Deoxyuridine <=> ADP + dUMP (R02099, EC 2.7.1.21). Catalysed by thymidine kinase: tk2 (118284271), tk1 (118313151).
- dCMP => Deoxycytidine. dCMP + H2O <=> Deoxycytidine + Orthophosphate (R01664, EC 3.1.3.5, 3.1.3.89). Catalysed by 5'-nucleotidase: nt5c2a, nt5c2l1, 118286438, 118287888, 118290071, nt5c1aa, nt5c2b, 118315109; 5'-deoxynucleotidase: hddc2; 5'-nucleotidase: nt5e.
- Deoxycytidine => dCMP. ATP + Deoxycytidine <=> ADP + dCMP (R01666, EC 2.7.1.74). Catalysed by deoxycitidine/deoxyadenosine/deoxyguanosine kinase: dck, 118300843.
- dCMP <=> dCDP. ATP + dCMP <=> ADP + dCDP (R01665, EC 2.7.4.14). Catalysed by UMP-CMP kinase: cmpk1.
- Deoxycytidine => Deoxyuridine. Deoxycytidine + H2O <=> Deoxyuridine + Ammonia (R02485, EC 3.5.4.5). Catalysed by cytidine deaminase: zgc:103586, cdab.
- dTMP => Thymidine. dTMP + H2O <=> Thymidine + Orthophosphate (R01569, EC 3.1.3.5, 3.1.3.89). Catalysed by 5'-nucleotidase: nt5c2a, nt5c2l1, 118286438, 118287888, 118290071, nt5c1aa, nt5c2b, 118315109; 5'-deoxynucleotidase: hddc2; 5'-nucleotidase: nt5e.
- Thymidine => dTMP. ATP + Thymidine <=> ADP + dTMP (R01567, EC 2.7.1.21). Catalysed by thymidine kinase: tk2, tk1.
- Thymidine <=> Thymine. Thymidine + Orthophosphate <=> Thymine + 2-Deoxy-D-ribose 1-phosphate (R01570, EC 2.4.2.4). Catalysed by thymidine phosphorylase: 118287390.
- dTDP => dTMP. dTDP + H2O <=> dTMP + Orthophosphate (R02092, EC 3.6.1.5). Catalysed by apyrase: entpd1, entpd3.
- dTTP => dTDP. dTTP + H2O <=> dTDP + Orthophosphate (R02095, EC 3.6.1.5). Catalysed by apyrase: entpd1, entpd3.
- dTTP => dTMP. dTTP + H2O <=> dTMP + Diphosphate (R11323, EC 3.6.1.9, 3.6.1.-). Catalysed by ectonucleotide pyrophosphatase/phosphodiesterase family member 1/3: enpp1 (118290159), 118291633; putative bifunctional nucleoside triphosphate pyrophosphatase / methyltransferase: asmtl (118282594).
- Adenosine <=> AMP. ATP + Adenosine <=> ADP + AMP (R00185, EC 2.7.1.20). Catalysed by adenosine kinase: adka (118283403), adkb (118286961).
- Adenosine <=> Adenine. Adenosine + Orthophosphate <=> Adenine + alpha-D-Ribose 1-phosphate (R01561, EC 2.4.2.1). Catalysed by purine-nucleoside phosphorylase: pnp5a, pnp4b, pnp4a, 118310465, pnp6; purine-nucleoside/S-methyl-5'-thioadenosine phosphorylase / adenosine deaminase: lacc1.
- Xanthine => Xanthosine 5'-phosphate. Xanthosine 5'-phosphate + Diphosphate <=> Xanthine + 5-Phospho-alpha-D-ribose 1-diphosphate (R02142, EC 2.4.2.8). Catalysed by hypoxanthine phosphoribosyltransferase: hprt1l, hprt1.
- Xanthosine 5'-phosphate => Xanthosine. Xanthosine 5'-phosphate + H2O <=> Xanthosine + Orthophosphate (R02719, EC 3.1.3.5). Catalysed by 5'-nucleotidase: nt5c2a, nt5c2l1, 118286438, 118287888, 118290071, nt5c1aa, nt5c2b, 118315109; 5'-nucleotidase: nt5e.
- Xanthosine <=> Xanthine. Xanthosine + Orthophosphate <=> Xanthine + alpha-D-Ribose 1-phosphate (R02297, EC 2.4.2.1). Catalysed by purine-nucleoside phosphorylase: pnp5a, pnp4b, pnp4a, 118310465, pnp6.
- ATP => ADP. ATP + H2O <=> ADP + Orthophosphate (R00086, EC 3.6.1.15, 3.6.1.5, 3.6.1.-). Catalysed by adenosinetriphosphatase: entpd2b (118284838), 118314346; apyrase: entpd1, entpd3; nucleoside-triphosphatase: ntpcr (118283513).
- ATP => AMP. ATP + H2O <=> AMP + Diphosphate (R00087, EC 3.6.1.9). Catalysed by ectonucleotide pyrophosphatase/phosphodiesterase family member 1/3: enpp1, 118291633.
- GTP => GDP. GTP + H2O <=> GDP + Orthophosphate (R00335, EC 3.6.1.5). Catalysed by apyrase: entpd1, entpd3.
- GTP => GMP. GTP + H2O <=> GMP + Diphosphate (R00426, EC 3.6.1.9). Catalysed by ectonucleotide pyrophosphatase/phosphodiesterase family member 1/3: enpp1, 118291633.
- UTP => UDP. UTP + H2O <=> UDP + Orthophosphate (R00159, EC 3.6.1.5). Catalysed by apyrase: entpd1, entpd3.
- UTP => UMP. UTP + H2O <=> UMP + Diphosphate (R00662, EC 3.6.1.9, 3.6.1.-). Catalysed by ectonucleotide pyrophosphatase/phosphodiesterase family member 1/3: enpp1, 118291633; putative bifunctional nucleoside triphosphate pyrophosphatase / methyltransferase: asmtl.
- CTP => CMP. CTP + H2O <=> CMP + Diphosphate (R00515, EC 3.6.1.9, 3.6.1.-). Catalysed by ectonucleotide pyrophosphatase/phosphodiesterase family member 1/3: enpp1, 118291633; putative bifunctional nucleoside triphosphate pyrophosphatase / methyltransferase: asmtl.
- CTP => CDP. CTP + H2O <=> CDP + Orthophosphate (R00569, EC 3.6.1.5). Catalysed by apyrase: entpd1, entpd3.
- XTP => Xanthosine 5'-phosphate. XTP + H2O <=> Xanthosine 5'-phosphate + Diphosphate (R02720, EC 3.6.1.66). Catalysed by XTP/dITP diphosphohydrolase: itpa (118318595).
- dIDP <=> dITP. ATP + dIDP <=> ADP + dITP (R03530, EC 2.7.4.6). Catalysed by nucleoside-diphosphate kinase: 118287402, nme3, nme4, 118289189, nme6, nme7; adenylate/nucleoside-diphosphate kinase: ak9.
- dITP => 2'-Deoxyinosine 5'-phosphate. dITP + H2O <=> 2'-Deoxyinosine 5'-phosphate + Diphosphate (R03531, EC 3.6.1.66). Catalysed by XTP/dITP diphosphohydrolase: itpa.
- 2'-Deoxyinosine 5'-phosphate => Deoxyinosine. 2'-Deoxyinosine 5'-phosphate + H2O <=> Deoxyinosine + Orthophosphate (R12958, EC 3.1.3.5, 3.1.3.89). Catalysed by 5'-nucleotidase: nt5c2a, nt5c2l1, 118286438, 118287888, 118290071, nt5c1aa, nt5c2b, 118315109; 5'-deoxynucleotidase: hddc2; 5'-nucleotidase: nt5e.
- Deoxyinosine <=> Hypoxanthine. Deoxyinosine + Orthophosphate <=> Hypoxanthine + 2-Deoxy-D-ribose 1-phosphate (R02748, EC 2.4.2.1). Catalysed by purine-nucleoside phosphorylase: pnp5a, pnp4b, pnp4a, 118310465, pnp6.
- dIDP => 2'-Deoxyinosine 5'-phosphate. dIDP + H2O <=> 2'-Deoxyinosine 5'-phosphate + Orthophosphate (R10235, EC 3.6.1.64). Catalysed by U8 snoRNA-decapping enzyme: zgc:103759 (118316662).
- ITP => IDP. ITP + H2O <=> IDP + Orthophosphate (R00719, EC 3.6.1.5). Catalysed by apyrase: entpd1, entpd3.
- IDP <=> ITP. ATP + IDP <=> ADP + ITP (R00722, EC 2.7.4.6). Catalysed by nucleoside-diphosphate kinase: 118287402, nme3, nme4, 118289189, nme6, nme7; adenylate/nucleoside-diphosphate kinase: ak9.
- IDP => IMP. IDP + H2O <=> IMP + Orthophosphate (R00961, EC 3.6.1.5, 3.6.1.6, 3.6.1.64). Catalysed by apyrase: entpd1, entpd3; ectonucleoside triphosphate diphosphohydrolase 5/6: entpd6, entpd5a, 118290712; soluble calcium-activated nucleotidase 1: cant1a, cant1b; ectonucleoside triphosphate diphosphohydrolase 4: entpd4; U8 snoRNA-decapping enzyme: zgc:103759.
- dAMP <=> dADP. ATP + dAMP <=> ADP + dADP (R01547, EC 2.7.4.3). Catalysed by adenylate kinase: ak1, ak7b, ak7a, ak2, ak5, ak8, ak4; adenylate kinase: ak6; adenylate/nucleoside-diphosphate kinase: ak9.
- dAMP => Deoxyadenosine. dAMP + H2O <=> Deoxyadenosine + Orthophosphate (R02088, EC 3.1.3.5, 3.1.3.89). Catalysed by 5'-nucleotidase: nt5c2a, nt5c2l1, 118286438, 118287888, 118290071, nt5c1aa, nt5c2b, 118315109; 5'-deoxynucleotidase: hddc2; 5'-nucleotidase: nt5e.
- Deoxyadenosine => dAMP. ATP + Deoxyadenosine <=> ADP + dAMP (R02089, EC 2.7.1.76). Catalysed by deoxycitidine/deoxyadenosine/deoxyguanosine kinase: dck, 118300843.
- Deoxyadenosine => Deoxyinosine. Deoxyadenosine + H2O <=> Deoxyinosine + Ammonia (R02556, EC 3.5.4.4). Catalysed by adenosine deaminase: ada; adenosine deaminase CECR1: ada2b, ada2a.
- Deoxyadenosine <=> Adenine. Deoxyadenosine + Orthophosphate <=> Adenine + 2-Deoxy-D-ribose 1-phosphate (R02557, EC 2.4.2.1). Catalysed by purine-nucleoside phosphorylase: pnp5a, pnp4b, pnp4a, 118310465, pnp6.

## Modules complete in this genome
- Adenine ribonucleotide biosynthesis, IMP => ADP,ATP (M00049)
- Guanine ribonucleotide biosynthesis, IMP => GDP,GTP (M00050)
- Pyrimidine ribonucleotide biosynthesis, UMP => UDP/UTP,CDP/CTP (M00052)
- Deoxyribonucleotide biosynthesis, ADP/GDP/CDP/UDP => dATP/dGTP/dCTP/dUTP (M00053)
- Pyrimidine deoxyribonucleotide biosynthesis, UDP => dTTP (M00938)
- Guanine ribonucleotide degradation, GMP => Urate (M00959)
- Adenine ribonucleotide degradation, AMP => Urate (M00958)
